A KEGG organism pathway
Organism: Girardinichthys multiradiatus (darkedged splitfin) (Eukaryotes > Animals > Fishes > other Teleostei) (part 11 of 14)
Derived from the reference map by orthology, which does not show that the pathway is active here.

Further reactions
N-Acylsphingosine <=> Sphingosine. Acyl-CoA + Sphingosine <=> CoA + N-Acylsphingosine (R01496, EC 2.3.1.291, 2.3.1.297, 2.3.1.298, 2.3.1.299). Catalysed by sphingoid base N-stearoyltransferase: cers1; sphingoid base N-palmitoyltransferase: cers5, cers6, 124874118; very-long-chain ceramide synthase: cers2b, 124869452, 124874365, cers2a; very-long-chain ceramide synthase / ultra-long-chain ceramide synthase: cers3a, cers3b.
Sphingosine <=> Psychosine. UDP-alpha-D-galactose + Sphingosine <=> UDP + Psychosine (R01928, EC 2.4.1.47). Catalysed by ceramide galactosyltransferase: ugt8.
Sphingosine <=> Sphingosine 1-phosphate. Sphingosine 1-phosphate + H2O <=> Sphingosine + Orthophosphate (R06521, EC 3.1.3.4). Catalysed by phospholipid phosphatase: plpp2a, ppap2d, 124864974, 124867884, 124869685, plpp1a, plpp3, plpp2b, 124877421; sphingosine-1-phosphate phosphotase 2: sgpp2.
Sphingosine <=> Psychosine. Psychosine + H2O <=> D-Galactose + Sphingosine (R13179, EC 3.2.1.46). Catalysed by galactosylceramidase: galcb (124855698).
N-Acylsphingosine <=> Glucosylceramide. Glucosylceramide + H2O <=> D-Glucose + N-Acylsphingosine (R01498, EC 3.2.1.45). Catalysed by glucosylceramidase: gba1 (124862400); non-lysosomal glucosylceramidase: gba2 (124880551).
N-Acylsphingosine <=> Sphingomyelin. Sphingomyelin + H2O <=> N-Acylsphingosine + Choline phosphate (R02541, EC 3.1.4.12). Catalysed by sphingomyelin phosphodiesterase: smpd1 (124876293); sphingomyelin phosphodiesterase 2: smpd2b (124856171); sphingomyelin phosphodiesterase 3: smpd3 (124859345), smpd5 (124865804); sphingomyelin phosphodiesterase 4: smpd4 (124856955); ectonucleotide pyrophosphatase/phosphodiesterase family member 7: 124863236, 124864915, zgc:153896 (124865287).
N-Acylsphingosine <=> Galactosylceramide. Galactosylceramide + H2O <=> D-Galactose + N-Acylsphingosine (R03617, EC 3.2.1.46). Catalysed by galactosylceramidase: galcb.
Galactosylceramide <=> GM4. Galactosylceramide + N-Acetylneuraminate <=> GM4 + H2O (R04018, EC 3.2.1.18). Catalysed by sialidase-1: neu1 (124879912); sialidase-2/3/4: 124867829, 124876110, neu4 (124884369).
Galactosylceramide <=> Sulfatide. Sulfatide + H2O <=> Galactosylceramide + Sulfate (R04856, EC 3.1.6.8). Catalysed by arylsulfatase A: arsa (124881841).
N-Acylsphingosine <=> Ceramide 1-phosphate. Ceramide 1-phosphate + H2O <=> N-Acylsphingosine + Orthophosphate (R06522, EC 3.1.3.4). Catalysed by phospholipid phosphatase: plpp2a, ppap2d, 124864974, 124867884, 124869685, plpp1a, plpp3, plpp2b, 124877421; sphingosine-1-phosphate phosphotase 2: sgpp2.
N-Acylsphingosine <=> Sphingomyelin. N-Acylsphingosine + Phosphatidylcholine <=> Sphingomyelin + 1,2-Diacyl-sn-glycerol (R08969, EC 2.7.8.27). Catalysed by sphingomyelin synthase / ceramide phosphoethanolamine synthase / phosphatidylethanolamine phospholipase C: 124859296, sgms2a (124869017), sgms2b (124881312).
S-(Hydroxymethyl)glutathione <=> S-Formylglutathione. S-(Hydroxymethyl)glutathione + NAD+ <=> S-Formylglutathione + NADH + H+ (R06983, EC 1.1.1.284). Catalysed by S-(hydroxymethyl)glutathione dehydrogenase / alcohol dehydrogenase: 124859784, adh5, 124884944, 124884994, 124885051.
S-Formylglutathione <=> Formate. S-Formylglutathione + H2O <=> Formate + Glutathione (R00527, EC 3.1.2.12). Catalysed by S-formylglutathione hydrolase: esd (124871279).
(GlcNAc)2 (Man)5 (Asn)1 <=> (GlcNAc)3 (Man)5 (Asn)1. UDP-N-acetyl-D-glucosamine + G00012 <=> UDP + G00013 (R05983, EC 2.4.1.101). Catalysed by alpha-1,3-mannosyl-glycoprotein beta-1,2-N-acetylglucosaminyltransferase: mgat1a (124866409), mgat1b (124879658).
(GalNAc)2 (GlcA)1 (S)2 <=> DWA-2. G12336 + H2O <=> DWA-2 + N-Acetylgalactosamine 4-sulfate (R07825, EC 3.2.1.35). Catalysed by hyaluronoglucosaminidase: hyal2a, hyal1, hyal2b, hyal4, hyal6, si:dkey-72l14.3, hyal3, spam1.
Molybdoenzyme molybdenum cofactor <=> Thio-molybdenum cofactor. Molybdoenzyme molybdenum cofactor + L-Cysteine + Reduced acceptor + H+ <=> Thio-molybdenum cofactor + L-Alanine + H2O + Acceptor (R11583, EC 2.8.1.9). Catalysed by molybdenum cofactor sulfurtransferase: mocos (124859610).
Dopamine <=> 3,4-Dihydroxyphenylacetaldehyde. Dopamine + H2O + Oxygen <=> 3,4-Dihydroxyphenylacetaldehyde + Ammonia + Hydrogen peroxide (R04300, EC 1.4.3.21, 1.4.3.4). Catalysed by monoamine oxidase: maoa, si:ch211-127i16.2; primary-amine oxidase: 124863404, 124864756.
Dopamine <=> 3-Methoxytyramine. S-Adenosyl-L-methionine + Dopamine <=> S-Adenosyl-L-homocysteine + 3-Methoxytyramine (R04301, EC 2.1.1.6). Catalysed by catechol O-methyltransferase: comtb (124856690), tomt (124884272).
3-Methoxytyramine <=> 3-Methoxy-4-hydroxyphenylacetaldehyde. 3-Methoxytyramine + H2O + Oxygen <=> 3-Methoxy-4-hydroxyphenylacetaldehyde + Hydrogen peroxide + Ammonia (R04890, EC 1.4.3.4). Catalysed by monoamine oxidase: maoa, si:ch211-127i16.2.
3-Methoxy-4-hydroxyphenylacetaldehyde <=> Homovanillate. 3-Methoxy-4-hydroxyphenylacetaldehyde + NAD+ + H2O <=> Homovanillate + NADH + H+ (R04888, EC 1.2.1.5). Catalysed by aldehyde dehydrogenase (NAD(P)+): 124862299, 124864331, aldh3b4.
Homovanillate <=> 3,4-Dihydroxyphenylacetate. S-Adenosyl-L-methionine + 3,4-Dihydroxyphenylacetate <=> S-Adenosyl-L-homocysteine + Homovanillate (R03304, EC 2.1.1.6). Catalysed by catechol O-methyltransferase: comtb, tomt.
3-Methoxy-4-hydroxyphenylacetaldehyde <=> Homovanillate. 3-Methoxy-4-hydroxyphenylacetaldehyde + NADP+ + H2O <=> Homovanillate + NADPH + H+ (R04889, EC 1.2.1.5). Catalysed by aldehyde dehydrogenase (NAD(P)+): 124862299, 124864331, aldh3b4.
gamma-L-Glutamyl-L-cysteine <=> 5-Oxoproline + L-Cysteine (R02743, EC 4.3.2.9). Catalysed by gamma-glutamylcyclotransferase: ggcta (124878982).
5-Oxoproline <=> L-Glutamate. ATP + 5-Oxoproline + 2 H2O <=> ADP + Orthophosphate + L-Glutamate (R00251, EC 3.5.2.9). Catalysed by 5-oxoprolinase (ATP-hydrolysing): oplah (124857629).
Propanoate <=> Propanoyl-CoA. ATP + Propanoate + CoA <=> AMP + Diphosphate + Propanoyl-CoA (R00925, EC 6.2.1.1, 6.2.1.17). Catalysed by acetyl-CoA synthetase: acss1, acss2l, acss2, 124882536; propionyl-CoA synthetase: acss3 (124883131).
D-Tagatose 6-phosphate <=> D-Tagatose 1,6-bisphosphate. D-Tagatose 6-phosphate + ATP <=> D-Tagatose 1,6-bisphosphate + ADP (R03236, EC 2.7.1.11). Catalysed by 6-phosphofructokinase 1: pfkmb, pfkpa, 124869273, pfkla, pfkma.
D-Tagatose 6-phosphate <=> D-Tagatose 1,6-bisphosphate. CTP + D-Tagatose 6-phosphate <=> CDP + D-Tagatose 1,6-bisphosphate (R03237, EC 2.7.1.11). Catalysed by 6-phosphofructokinase 1: pfkmb, pfkpa, 124869273, pfkla, pfkma.
D-Tagatose 6-phosphate <=> D-Tagatose 1,6-bisphosphate. UTP + D-Tagatose 6-phosphate <=> UDP + D-Tagatose 1,6-bisphosphate (R03238, EC 2.7.1.11). Catalysed by 6-phosphofructokinase 1: pfkmb, pfkpa, 124869273, pfkla, pfkma.
D-Tagatose 6-phosphate <=> D-Tagatose 1,6-bisphosphate. ITP + D-Tagatose 6-phosphate <=> IDP + D-Tagatose 1,6-bisphosphate (R03239, EC 2.7.1.11). Catalysed by 6-phosphofructokinase 1: pfkmb, pfkpa, 124869273, pfkla, pfkma.
D-myo-Inositol 1,4,5-trisphosphate <=> 1D-myo-Inositol 1,4-bisphosphate. D-myo-Inositol 1,4,5-trisphosphate + H2O <=> 1D-myo-Inositol 1,4-bisphosphate + Orthophosphate (R03394, EC 3.1.3.56). Catalysed by inositol polyphosphate 5-phosphatase INPP5A: 124858855, inpp5l; inositol polyphosphate 5-phosphatase INPP5J/K: inpp5ja, inpp5kb, inpp5jb, inpp5ka.
1D-myo-Inositol 1,4-bisphosphate <=> myo-Inositol 4-phosphate. 1D-myo-Inositol 1,4-bisphosphate + H2O <=> myo-Inositol 4-phosphate + Orthophosphate (R03393, EC 3.1.3.57). Catalysed by inositol polyphosphate 1-phosphatase: inpp1.
myo-Inositol 4-phosphate <=> myo-Inositol. myo-Inositol 4-phosphate + H2O <=> myo-Inositol + Orthophosphate (R01186, EC 3.1.3.25). Catalysed by myo-inositol-1(or 4)-monophosphatase: impa2, impa1.
D-myo-Inositol 1,4,5-trisphosphate <=> 1D-myo-Inositol 1,3,4,5-tetrakisphosphate. 1D-myo-Inositol 1,3,4,5-tetrakisphosphate + H2O <=> D-myo-Inositol 1,4,5-trisphosphate + Orthophosphate (R03434, EC 3.1.3.62). Catalysed by multiple inositol-polyphosphate phosphatase / 2,3-bisphosphoglycerate 3-phosphatase: 124859643, 124859644, minpp1b.
1D-myo-Inositol 1,3,4,5-tetrakisphosphate <=> 1D-myo-Inositol 1,3,4-trisphosphate. ATP + 1D-myo-Inositol 1,3,4-trisphosphate <=> ADP + 1D-myo-Inositol 1,3,4,5-tetrakisphosphate (R03428, EC 2.7.1.159). Catalysed by inositol-1,3,4-trisphosphate 5/6-kinase / inositol-tetrakisphosphate 1-kinase: itpk1b.
D-myo-Inositol 1,4,5-trisphosphate <=> 1D-myo-Inositol 1,4,5,6-tetrakisphosphate. ATP + D-myo-Inositol 1,4,5-trisphosphate <=> ADP + 1D-myo-Inositol 1,4,5,6-tetrakisphosphate (R05800, EC 2.7.1.151). Catalysed by inositol-polyphosphate multikinase: ipmkb.
1D-myo-Inositol 1,4,5,6-tetrakisphosphate <=> 1D-myo-Inositol 1,3,4,5,6-pentakisphosphate. ATP + 1D-myo-Inositol 1,4,5,6-tetrakisphosphate <=> ADP + 1D-myo-Inositol 1,3,4,5,6-pentakisphosphate (R05801, EC 2.7.1.151). Catalysed by inositol-polyphosphate multikinase: ipmkb.
Putrescine <=> 4-Aminobutyraldehyde. Putrescine + Oxygen + H2O <=> 4-Aminobutyraldehyde + Ammonia + Hydrogen peroxide (R01151, EC 1.4.3.22). Catalysed by diamine oxidase: aoc1.
4-Aminobutyraldehyde <=> 4-Aminobutanoate. 4-Aminobutyraldehyde + NADP+ + H2O <=> 4-Aminobutanoate + NADPH + H+ (R01986, EC 1.2.1.3). Catalysed by aldehyde dehydrogenase (NAD+): aldh16a1, 124866243, aldh3a2b, 124883747, 124883749; aldehyde dehydrogenase family 9 member A1: aldh9a1b, aldh9a1a.1; aldehyde dehydrogenase family 7 member A1: aldh7a1.
4-Aminobutyraldehyde <=> 4-Aminobutanoate. 4-Aminobutyraldehyde + NAD+ + H2O <=> 4-Aminobutanoate + NADH + H+ (R02549, EC 1.2.1.3). Catalysed by aldehyde dehydrogenase (NAD+): aldh16a1, 124866243, aldh3a2b, 124883747, 124883749; aldehyde dehydrogenase family 9 member A1: aldh9a1b, aldh9a1a.1; aldehyde dehydrogenase family 7 member A1: aldh7a1.
N-Methylputrescine <=> 1-Methylpyrrolinium. N-Methylputrescine + Oxygen + H+ <=> 1-Methylpyrrolinium + Hydrogen peroxide + Ammonia (R04027, EC 1.4.3.21). Catalysed by primary-amine oxidase: 124863404, 124864756.
Putrescine <=> N-Acetylputrescine. Acetyl-CoA + Putrescine <=> CoA + N-Acetylputrescine (R01154, EC 2.3.1.57). Catalysed by diamine N-acetyltransferase: 124858176, 124876577, sat2b (124876606), 124880898.
Spermidine <=> Spermine. S-Adenosylmethioninamine + Spermidine <=> 5'-Methylthioadenosine + Spermine (R02869, EC 2.5.1.22). Catalysed by spermine synthase: sms (124876685).
5-Hydroxy-L-tryptophan <=> 5-Hydroxy-N-formylkynurenine. 5-Hydroxy-L-tryptophan + Oxygen <=> 5-Hydroxy-N-formylkynurenine (R02702, EC 1.13.11.52). Catalysed by indoleamine 2,3-dioxygenase: 124859383, 124877638, 124877910.
5-Hydroxy-N-formylkynurenine <=> 5-Hydroxykynurenine. 5-Hydroxy-N-formylkynurenine + H2O <=> 5-Hydroxykynurenine + Formate (R04911, EC 3.5.1.9). Catalysed by arylformamidase: afmid.
L-Noradrenaline <=> 3,4-Dihydroxymandelaldehyde. L-Noradrenaline + H2O + Oxygen <=> 3,4-Dihydroxymandelaldehyde + Ammonia + Hydrogen peroxide (R02532, EC 1.4.3.4). Catalysed by monoamine oxidase: maoa, si:ch211-127i16.2.
3,4-Dihydroxymandelaldehyde <=> L-Adrenaline. L-Adrenaline + H2O + Oxygen <=> 3,4-Dihydroxymandelaldehyde + Methylamine + Hydrogen peroxide (R02919, EC 1.4.3.4). Catalysed by monoamine oxidase: maoa, si:ch211-127i16.2.
L-Adrenaline <=> L-Metanephrine. S-Adenosyl-L-methionine + L-Adrenaline <=> S-Adenosyl-L-homocysteine + L-Metanephrine (R02920, EC 2.1.1.6). Catalysed by catechol O-methyltransferase: comtb, tomt.
L-Metanephrine <=> 3-Methoxy-4-hydroxyphenylglycolaldehyde. L-Metanephrine + H2O + Oxygen <=> 3-Methoxy-4-hydroxyphenylglycolaldehyde + Hydrogen peroxide + Methylamine (R04894, EC 1.4.3.4). Catalysed by monoamine oxidase: maoa, si:ch211-127i16.2.
3-Methoxy-4-hydroxyphenylglycolaldehyde <=> 3-Methoxy-4-hydroxymandelate. 3-Methoxy-4-hydroxyphenylglycolaldehyde + NAD+ + H2O <=> 3-Methoxy-4-hydroxymandelate + NADH + H+ (R04891, EC 1.2.1.5). Catalysed by aldehyde dehydrogenase (NAD(P)+): 124862299, 124864331, aldh3b4.
3-Methoxy-4-hydroxyphenylglycolaldehyde <=> 3-Methoxy-4-hydroxymandelate. 3-Methoxy-4-hydroxyphenylglycolaldehyde + NADP+ + H2O <=> 3-Methoxy-4-hydroxymandelate + NADPH + H+ (R04892, EC 1.2.1.5). Catalysed by aldehyde dehydrogenase (NAD(P)+): 124862299, 124864331, aldh3b4.
3,4-Dihydroxymandelaldehyde <=> 3,4-Dihydroxyphenylethyleneglycol. 3,4-Dihydroxyphenylethyleneglycol + NAD+ <=> 3,4-Dihydroxymandelaldehyde + NADH + H+ (R04880, EC 1.1.1.1). Catalysed by S-(hydroxymethyl)glutathione dehydrogenase / alcohol dehydrogenase: 124859784, adh5, 124884944, 124884994, 124885051.
3,4-Dihydroxyphenylethyleneglycol <=> 3-Methoxy-4-hydroxyphenylethyleneglycol. S-Adenosyl-L-methionine + 3,4-Dihydroxyphenylethyleneglycol <=> S-Adenosyl-L-homocysteine + 3-Methoxy-4-hydroxyphenylethyleneglycol (R04881, EC 2.1.1.6). Catalysed by catechol O-methyltransferase: comtb, tomt.
3,4-Dihydroxymandelaldehyde <=> 3,4-Dihydroxymandelate. 3,4-Dihydroxymandelaldehyde + NAD+ + H2O <=> 3,4-Dihydroxymandelate + NADH + H+ (R04882, EC 1.2.1.5). Catalysed by aldehyde dehydrogenase (NAD(P)+): 124862299, 124864331, aldh3b4.
3,4-Dihydroxymandelate <=> 3-Methoxy-4-hydroxymandelate. S-Adenosyl-L-methionine + 3,4-Dihydroxymandelate <=> S-Adenosyl-L-homocysteine + 3-Methoxy-4-hydroxymandelate (R04887, EC 2.1.1.6). Catalysed by catechol O-methyltransferase: comtb, tomt.
3,4-Dihydroxymandelaldehyde <=> 3,4-Dihydroxymandelate. 3,4-Dihydroxymandelaldehyde + NADP+ + H2O <=> 3,4-Dihydroxymandelate + NADPH + H+ (R04883, EC 1.2.1.5). Catalysed by aldehyde dehydrogenase (NAD(P)+): 124862299, 124864331, aldh3b4.
L-Noradrenaline <=> L-Normetanephrine. S-Adenosyl-L-methionine + L-Noradrenaline <=> S-Adenosyl-L-homocysteine + L-Normetanephrine (R02534, EC 2.1.1.6). Catalysed by catechol O-methyltransferase: comtb, tomt.
L-Normetanephrine <=> 3-Methoxy-4-hydroxyphenylglycolaldehyde. L-Normetanephrine + H2O + Oxygen <=> 3-Methoxy-4-hydroxyphenylglycolaldehyde + Ammonia + Hydrogen peroxide (R04893, EC 1.4.3.4). Catalysed by monoamine oxidase: maoa, si:ch211-127i16.2.
L-Glutamate 5-semialdehyde <=> L-Glutamate. L-Glutamate 5-semialdehyde + NAD+ + H2O <=> L-Glutamate + NADH + H+ (R00245, EC 1.2.1.88). Catalysed by 1-pyrroline-5-carboxylate dehydrogenase: aldh4a1.
3'-Phosphoadenylyl sulfate <=> Adenylyl sulfate. 3'-Phosphoadenylyl sulfate + H2O <=> Adenylyl sulfate + Orthophosphate (R00508, EC 3.1.3.7). Catalysed by 3'(2'), 5'-bisphosphate nucleotidase: bpnt1 (124881792); Golgi-resident PAP phosphatase: bpnt2 (124869830).
D-Galactose <=> Galactitol. D-Galactose + NADH + H+ <=> Galactitol + NAD+ (R01093, EC 1.1.1.21). Catalysed by aldehyde reductase: 124883054.
D-Galactose <=> Galactitol. D-Galactose + NADPH + H+ <=> Galactitol + NADP+ (R01095, EC 1.1.1.21). Catalysed by aldehyde reductase: 124883054.
UDP-alpha-D-galactose <=> Lactose. UDP-alpha-D-galactose + D-Glucose <=> UDP + Lactose (R00503, EC 2.4.1.22). Catalysed by beta-1,4-galactosyltransferase 1: 124857899, 124857910, 124858162, 124858164, 124858166, 124858167, 124858187, b4galt1l, 124861147; beta-1,4-galactosyltransferase 2: b4galt2.
Lactose <=> alpha-D-Glucose + D-Galactose. Lactose + H2O <=> alpha-D-Glucose + D-Galactose (R01678, EC 3.2.1.108, 3.2.1.23). Catalysed by lactase-phlorizin hydrolase: 124870853, 124870854; beta-galactosidase: glb1.
Raffinose <=> Sucrose. Raffinose + H2O <=> D-Galactose + Sucrose (R01103, EC 3.2.1.22). Catalysed by alpha-galactosidase: gla (124860751).
Melibiose <=> D-Glucose. Melibiose + H2O <=> D-Galactose + D-Glucose (R01101, EC 3.2.1.22). Catalysed by alpha-galactosidase: gla.
D-Gal alpha 1->6D-Gal alpha 1->6D-Glucose <=> D-Galactose. D-Gal alpha 1->6D-Gal alpha 1->6D-Glucose + H2O <=> D-Galactose + Melibiose (R05549, EC 3.2.1.22). Catalysed by alpha-galactosidase: gla.
Raffinose <=> Stachyose. Stachyose + H2O <=> Raffinose + D-Galactose (R03634, EC 3.2.1.22). Catalysed by alpha-galactosidase: gla.
1-Alkyl-2-acylglycerol <=> 1-Alkyl-2-acylglycerophosphoethanolamine. CDP-ethanolamine + 1-Alkyl-2-acylglycerol <=> CMP + 1-Alkyl-2-acylglycerophosphoethanolamine (R06364, EC 2.7.8.1). Catalysed by ethanolaminephosphotransferase: selenoi; choline/ethanolamine phosphotransferase: cept1b.
sn-Glycerol 3-phosphate <=> Glycerone phosphate. sn-Glycerol 3-phosphate + NAD+ <=> Glycerone phosphate + NADH + H+ (R00842, EC 1.1.1.8). Catalysed by glycerol-3-phosphate dehydrogenase (NAD+): gpd1b (124856593), 124861273, 124867580.
sn-Glycerol 3-phosphate <=> Glycerol. ATP + Glycerol <=> ADP + sn-Glycerol 3-phosphate (R00847, EC 2.7.1.30). Catalysed by glycerol kinase: gk (124861750), 124871465.
sn-Glycerol 3-phosphate <=> Glycerone phosphate. sn-Glycerol 3-phosphate + FAD <=> Glycerone phosphate + FADH2 (R00848, EC 1.1.5.3). Catalysed by glycerol-3-phosphate dehydrogenase: gpd2 (124861776).
Acylglycerone phosphate <=> O-Alkylglycerone phosphate. Acylglycerone phosphate + Long-chain alcohol <=> O-Alkylglycerone phosphate + Long-chain acid anion (R04311, EC 2.5.1.26). Catalysed by alkyldihydroxyacetonephosphate synthase: agps (124871283).
1-Alkyl-2-acetyl-sn-glycerol <=> 2-Acetyl-1-alkyl-sn-glycero-3-phosphocholine. CDP-choline + 1-Alkyl-2-acetyl-sn-glycerol <=> CMP + 2-Acetyl-1-alkyl-sn-glycero-3-phosphocholine (R04321, EC 2.7.8.2). Catalysed by diacylglycerol cholinephosphotransferase: chpt1; choline/ethanolamine phosphotransferase: cept1b.
2-Acetyl-1-alkyl-sn-glycero-3-phosphocholine <=> 1-Organyl-2-lyso-sn-glycero-3-phosphocholine. Acetyl-CoA + 1-Organyl-2-lyso-sn-glycero-3-phosphocholine <=> CoA + 2-Acetyl-1-alkyl-sn-glycero-3-phosphocholine (R03437, EC 2.3.1.67). Catalysed by lysophosphatidylcholine acyltransferase / lyso-PAF acetyltransferase: 124866053, lpcat2 (124867567), lpcat1 (124878854); lysophospholipid acyltransferase: lpcat4 (124880711).
1-Organyl-2-lyso-sn-glycero-3-phosphocholine <=> 1-Radyl-2-acyl-sn-glycero-3-phosphocholine. Acyl-CoA + 1-Organyl-2-lyso-sn-glycero-3-phosphocholine <=> CoA + 1-Radyl-2-acyl-sn-glycero-3-phosphocholine (R03438, EC 2.3.1.23). Catalysed by lysophosphatidylcholine acyltransferase / lyso-PAF acetyltransferase: 124866053, lpcat2, lpcat1.
1-Organyl-2-lyso-sn-glycero-3-phosphocholine <=> 1-Radyl-2-acyl-sn-glycero-3-phosphocholine. 1-Radyl-2-acyl-sn-glycero-3-phosphocholine + H2O <=> 1-Organyl-2-lyso-sn-glycero-3-phosphocholine + Carboxylate (R07387, EC 3.1.1.4). Catalysed by secretory phospholipase A2: pla2g12b, 124863414, 124864859, 124868236, pla2g12a, 124872100, pla2g3, 124877275, 124877493, 124878068, proca1; phospholipase B1, membrane-associated: plb1, 124881653, si:dkey-177p2.18; cytosolic phospholipase A2: pla2g4ab; calcium-independent phospholipase A2: pla2g6; HRAS-like suppressor 3: 124855715, 124859960, plaat1l, 124865197, 124877726, 124877727, 124877920, 124878533.
2-Acetyl-1-alkyl-sn-glycero-3-phosphocholine <=> 1-Organyl-2-lyso-sn-glycero-3-phosphocholine. 2-Acetyl-1-alkyl-sn-glycero-3-phosphocholine + H2O <=> 1-Organyl-2-lyso-sn-glycero-3-phosphocholine + Acetate (R04452, EC 3.1.1.47). Catalysed by platelet-activating factor acetylhydrolase: pla2g7 (124881721); platelet-activating factor acetylhydrolase IB subunit alpha: 124876677, 124884120; platelet-activating factor acetylhydrolase IB subunit beta/gamma: pafah1b3 (124862765), pafah1b2 (124876490).
1,2-Diacyl-sn-glycerol <=> Phosphatidate. ATP + 1,2-Diacyl-sn-glycerol <=> ADP + Phosphatidate (R02240, EC 2.7.1.107). Catalysed by diacylglycerol kinase (ATP): dgkab (124857557), 124859978, dgkb (124865766), dgke (124868324), dgkaa (124870446), dgkh (124871125), dgkg (124871248), si:dkey-172j4.3 (124880375), dgkzb (124880467), dgki (124883124), 124884148.
N-Acetyl-D-glucosamine 6-phosphate <=> D-Glucosamine 6-phosphate. N-Acetyl-D-glucosamine 6-phosphate + H2O <=> D-Glucosamine 6-phosphate + Acetate (R02059, EC 3.5.1.25). Catalysed by N-acetylglucosamine-6-phosphate deacetylase: 124863557, 124864322.
cis-4-Hydroxy-D-proline <=> 1-Pyrroline-4-hydroxy-2-carboxylate. cis-4-Hydroxy-D-proline + Oxygen <=> 1-Pyrroline-4-hydroxy-2-carboxylate + Hydrogen peroxide (R04221, EC 1.4.3.3). Catalysed by D-amino-acid oxidase: 124877189.
3-(Methylthio)propanoate <=> 1,2-Dihydroxy-5-(methylthio)pent-1-en-3-one. 1,2-Dihydroxy-5-(methylthio)pent-1-en-3-one + Oxygen <=> 3-(Methylthio)propanoate + Formate + CO (R07363, EC 1.13.11.53). Catalysed by 1,2-dihydroxy-3-keto-5-methylthiopentene dioxygenase: adi1.
Ethylene oxide <=> Ethylene glycol. Ethylene oxide + H2O <=> Ethylene glycol (R05842, EC 3.3.2.10). Catalysed by soluble epoxide hydrolase / lipid-phosphate phosphatase: ephx2 (124861934).
Phytic acid <=> 1-Diphosinositol pentakisphosphate. ATP + Phytic acid <=> ADP + 1-Diphosinositol pentakisphosphate (R05799, EC 2.7.4.24). Catalysed by inositol-hexakisphosphate/diphosphoinositol-pentakisphosphate 1-kinase: ppip5k1a (124866987), ppip5k1b (124883766).
1-Diphosinositol pentakisphosphate <=> 1D-myo-Inositol 1,5-bis(diphosphate) 2,3,4,6-tetrakisphosphate. ATP + 1-Diphosinositol pentakisphosphate <=> ADP + 1D-myo-Inositol 1,5-bis(diphosphate) 2,3,4,6-tetrakisphosphate (R10548, EC 2.7.4.21). Catalysed by inositol-hexakisphosphate 5-kinase: ip6k1 (124856431), 124857286, 124857438.
Phytic acid <=> 5-PP-InsP5. ATP + Phytic acid <=> ADP + 5-PP-InsP5 (R09087, EC 2.7.4.21). Catalysed by inositol-hexakisphosphate 5-kinase: ip6k1, 124857286, 124857438.
5-PP-InsP5 <=> 1D-myo-Inositol 1,5-bis(diphosphate) 2,3,4,6-tetrakisphosphate. ATP + 5-PP-InsP5 <=> ADP + 1D-myo-Inositol 1,5-bis(diphosphate) 2,3,4,6-tetrakisphosphate (R08964, EC 2.7.4.24). Catalysed by inositol-hexakisphosphate/diphosphoinositol-pentakisphosphate 1-kinase: ppip5k1a, ppip5k1b.
Calcidiol <=> Secalciferol. Calcidiol + 2 Reduced adrenal ferredoxin + 2 H+ + Oxygen <=> Secalciferol + 2 Oxidized adrenal ferredoxin + H2O (R09516, EC 1.14.15.16). Catalysed by vitamin D3 24-hydroxylase: cyp24a1 (124856320).
Calcitriol <=> Calcitetrol. Calcitriol + 2 Reduced adrenal ferredoxin + 2 H+ + Oxygen <=> Calcitetrol + 2 Oxidized adrenal ferredoxin + H2O (R09515, EC 1.14.15.16). Catalysed by vitamin D3 24-hydroxylase: cyp24a1.
1-Acylglycerol <=> 1-Acyl-sn-glycerol 3-phosphate. ATP + 1-Acylglycerol <=> ADP + 1-Acyl-sn-glycerol 3-phosphate (R02757, EC 2.7.1.94). Catalysed by acylglycerol kinase: agk (124857382).
1-Acylglycerol <=> 1,2-Diacyl-sn-glycerol. Acyl-CoA + 1-Acylglycerol <=> CoA + 1,2-Diacyl-sn-glycerol (R03755, EC 2.3.1.22). Catalysed by 2-acylglycerol O-acyltransferase 2: mogat2 (124876306), mogat3a (124879711).
1-Acylglycerol <=> 1,2-Diacyl-sn-glycerol. 2,3-Dehydroacyl-CoA + 1-Acylglycerol <=> CoA + 1,2-Diacyl-sn-glycerol (R03756, EC 2.3.1.22). Catalysed by 2-acylglycerol O-acyltransferase 2: mogat2, mogat3a.
Lactosylceramide <=> Globotriaosylceramide. H2O + Globotriaosylceramide <=> D-Galactose + Lactosylceramide (R05961, EC 3.2.1.22). Catalysed by alpha-galactosidase: gla.
Globotriaosylceramide <=> Globoside. H2O + Globoside <=> N-Acetyl-D-galactosamine + Globotriaosylceramide (R05963, EC 3.2.1.52). Catalysed by hexosaminidase: hexa, hexb.
Galactosylgloboside <=> Monosialylgalactosylgloboside. CMP-N-acetylneuraminate + Galactosylgloboside <=> CMP + Monosialylgalactosylgloboside (R05967, EC 2.4.3.2). Catalysed by beta-galactoside alpha-2,3-sialyltransferase (sialyltransferase 4A): 124879555, 124879683; beta-galactoside alpha-2,3-sialyltransferase (sialyltransferase 4B): st3gal2.
Monosialylgalactosylgloboside <=> V3(NeuAc)2-Gb5Cer. Monosialylgalactosylgloboside + CMP-N-acetylneuraminate <=> V3(NeuAc)2-Gb5Cer + CMP (R13175, EC 2.4.3.8). Catalysed by alpha-N-acetylneuraminate alpha-2,8-sialyltransferase (sialyltransferase 8A): st8sia1.
Lactosylceramide <=> iGb3-Cer. UDP-D-galactose + Lactosylceramide <=> UDP + iGb3-Cer (R11320, EC 2.4.1.87). Catalysed by alpha-1,3-galactosyltransferase 2: 124857033, 124866475.
GM3 <=> GM2. UDP-N-acetyl-D-galactosamine + GM3 <=> UDP + GM2 (R05939, EC 2.4.1.92). Catalysed by (N-Acetylneuraminyl)-galactosylglucosylceramide N-acetylgalactosaminyltransferase: b4galnt1b (124856483), b4galnt1a (124861330).
GM2 <=> GM1. UDP-D-galactose + GM2 <=> UDP + GM1 (R05941, EC 2.4.1.62). Catalysed by ganglioside galactosyltransferase: b3galt4 (124876018).
GM1 <=> GD1a. CMP-N-acetylneuraminate + GM1 <=> CMP + GD1a (R05942, EC 2.4.3.2). Catalysed by beta-galactoside alpha-2,3-sialyltransferase (sialyltransferase 4A): 124879555, 124879683; beta-galactoside alpha-2,3-sialyltransferase (sialyltransferase 4B): st3gal2.
GD1a <=> GT1a. CMP-N-acetylneuraminate + GD1a <=> CMP + GT1a (R05943, EC 2.4.3.-). Catalysed by alpha-N-acetyl-neuraminate alpha-2,8-sialyltransferase (sialyltransferase 8E): st8sia5.
GM2 <=> GM1. GM1 + H2O <=> GM2 + D-Galactose (R06010, EC 3.2.1.23). Catalysed by beta-galactosidase: glb1.
GM3 <=> GM2. GM2 + H2O <=> GM3 + N-Acetyl-D-galactosamine (R06004, EC 3.2.1.52). Catalysed by hexosaminidase: hexa, hexb.
GD3 <=> GD2. UDP-N-acetyl-D-galactosamine + GD3 <=> UDP + GD2 (R05946, EC 2.4.1.92). Catalysed by (N-Acetylneuraminyl)-galactosylglucosylceramide N-acetylgalactosaminyltransferase: b4galnt1b, b4galnt1a.
GD2 <=> GD1b. UDP-D-galactose + GD2 <=> UDP + GD1b (R05948, EC 2.4.1.62). Catalysed by ganglioside galactosyltransferase: b3galt4.
GD1b <=> GT1b. CMP-N-acetylneuraminate + GD1b <=> CMP + GT1b (R05949, EC 2.4.3.2). Catalysed by beta-galactoside alpha-2,3-sialyltransferase (sialyltransferase 4A): 124879555, 124879683; beta-galactoside alpha-2,3-sialyltransferase (sialyltransferase 4B): st3gal2.
GT1b <=> GQ1b. CMP-N-acetylneuraminate + GT1b <=> CMP + GQ1b (R05950, EC 2.4.99.-). Catalysed by alpha-N-acetyl-neuraminate alpha-2,8-sialyltransferase (sialyltransferase 8E): st8sia5.
GT3 <=> GT2. UDP-N-acetyl-D-galactosamine + GT3 <=> UDP + GT2 (R05952, EC 2.4.1.92). Catalysed by (N-Acetylneuraminyl)-galactosylglucosylceramide N-acetylgalactosaminyltransferase: b4galnt1b, b4galnt1a.
GT2 <=> GT1c. UDP-D-galactose + GT2 <=> UDP + GT1c (R05953, EC 2.4.1.62). Catalysed by ganglioside galactosyltransferase: b3galt4.
Choline phosphate <=> Choline. Choline phosphate + H2O <=> Choline + Orthophosphate (R06871, EC 3.1.3.75). Catalysed by phosphoethanolamine/phosphocholine phosphatase: 124863068, 124864505, 124874619.
Phosphatidylethanolamine <=> Phosphatidate. Phosphatidylethanolamine + H2O <=> Ethanolamine + Phosphatidate (R02051, EC 3.1.4.4). Catalysed by phospholipase D1/2: pld1a, pld1b, pld2; phospholipase D3/4: 124855217, pld7, pld3.
Phosphatidylethanolamine <=> Phosphatidylserine. Phosphatidylethanolamine + L-Serine <=> Phosphatidylserine + Ethanolamine (R07376, EC 2.7.8.29). Catalysed by phosphatidylserine synthase 2: ptdss2 (124884865).
CDP-diacylglycerol <=> Phosphatidylglycerophosphate. CDP-diacylglycerol + sn-Glycerol 3-phosphate <=> CMP + Phosphatidylglycerophosphate (R01801, EC 2.7.8.5). Catalysed by CDP-diacylglycerol---glycerol-3-phosphate 3-phosphatidyltransferase: 124875569.
CDP-diacylglycerol + Phosphatidylglycerol <=> Cardiolipin. Phosphatidylglycerol + CDP-diacylglycerol <=> Cardiolipin + CMP (R02030, EC 2.7.8.41). Catalysed by cardiolipin synthase (CMP-forming): crls1 (124859226).
D-Glucose 6-phosphate <=> D-Glucose. ATP + D-Glucose <=> ADP + D-Glucose 6-phosphate (R00299, EC 2.7.1.1, 2.7.1.2). Catalysed by hexokinase: 124866714, 124866715, 124868311, 124875821, hk2; glucokinase: gck.
D-Glucose 6-phosphate <=> D-Glucose. D-Glucose 6-phosphate + H2O <=> D-Glucose + Orthophosphate (R00303, EC 3.1.3.9). Catalysed by glucose-6-phosphatase: 124871660, g6pc1a.2, g6pc1a.1, g6pc3.
D-Glucose 6-phosphate <=> D-Fructose 6-phosphate (R00771, EC 5.3.1.9). Catalysed by glucose-6-phosphate isomerase: gpia, gpib.
D-Glucose 6-phosphate <=> 1D-myo-Inositol 3-phosphate (R07324, EC 5.5.1.4). Catalysed by myo-inositol-1-phosphate synthase: 124884871.
D-Ornithine <=> 5-Amino-2-oxopentanoic acid. D-Ornithine + H2O + Oxygen <=> 5-Amino-2-oxopentanoic acid + Ammonia + Hydrogen peroxide (R02457, EC 1.4.3.3). Catalysed by D-amino-acid oxidase: 124877189.

The pathway described above: Metabolic pathways - Girardinichthys multiradiatus (darkedged splitfin)
KEGG pathway gmu01100
